# De Novo Triacylglycerol Biosynthesis TG(18:0/18:1(11Z)/18:1(9Z)) (SMP0089838, PW090858)

Organism: Rattus norvegicus
Category: Metabolic

## Description
A triglyceride (TG, triacylglycerol, TAG, or triacylglyceride) is an ester derived from glycerol and three fatty acids. Triglycerides are the main constituents of body fat in humans and other animals, as well as vegetable fat. They are also present in the blood to enable the bidirectional transference of adipose fat and blood glucose from the liver, and are a major component of human skin oils (Wikipedia). De novo biosynthesis of triglycerides is also known as the phosphatidic acid pathway, and it is mainly associated with the liver and adipose tissue. All membrane-localized enzymes are coloured dark green in the image. First, dihydroxyacetone phosphate (or glycerone phosphate) from glycolysis is used by the cytosolic enzyme glycerol-3-phosphate dehydrogenase [NAD(+)] to synthesize sn-glycerol 3-phosphate. Second, the mitochondrial outer membrane enzyme glycerol-3-phosphate acyltransferase esterifies an acyl-group to the sn-1 position of sn-glycerol 3-phosphate to form 1-acyl-sn-glycerol 3-phosphate (lysophosphatidic acid or LPA). The next three steps are localized to the endoplasmic reticulum membrane. The enzyme 1-acyl-sn-glycerol-3-phosphate acyltransferase converts LPA into phosphatidic acid (1,2-diacyl-sn-glycerol 3-phosphate) by esterifying an acyl-group to the sn-2 position of the glycerol backbone. Next, magnesium-dependent phosphatidate phosphatase catalyzes the conversion of phosphatidic acid into diacylglycerol. Last, the enzyme diacylglycerol O-acyltransferase synthesizes triacylglycerol from diacylglycerol and a fatty acyl-CoA.

## Steps
1. NADH + Dihydroxyacetone phosphate + Hydrogen Ion => NAD + Glycerol 3-phosphate; catalysed by Glycerol-3-phosphate dehydrogenase [NAD(+)], cytoplasmic (Gpd1l)
2. Stearoyl-CoA + Glycerol 3-phosphate => Coenzyme A + LPA(18:0/0:0); catalysed by Glycerol-3-phosphate acyltransferase 2, mitochondrial (Gpat2)
3. Transport: LPA(18:0/0:0) [Mitochondrial Outer Membrane] => LPA(18:0/0:0) [Endoplasmic Reticulum Membrane]
4. LPA(18:0/0:0) + cis-Vaccenoyl-CoA => Coenzyme A + PA(18:0/18:1(11Z)); catalysed by 1-acylglycerol-3-phosphate O-acyltransferase 1
5. Water + PA(18:0/18:1(11Z)) => DG(18:0/18:1(11Z)/0:0) + Phosphate; catalysed by Lipin 2
6. DG(18:0/18:1(11Z)/0:0) + Oleoyl-CoA => Coenzyme A + TG(18:0/18:1(11Z)/18:1(9Z)); catalysed by Diacylglycerol O-acyltransferase (Dgat1)

## Linked pathways
Glycolysis via Dihydroxyacetone phosphate

## Proteins
Glycerol-3-phosphate dehydrogenase [NAD(+)] (Gpd1l, D3ZAP9); Glycerol-3-phosphate acyltransferase 2, mitochondrial (Gpat2, D3ZI76); 1-acylglycerol-3-phosphate O-acyltransferase 1; Lipin 2; Diacylglycerol O-acyltransferase 1 (Dgat1, Q9ERM3)

## Metabolites
Coenzyme A; DG(18:0/18:1(11Z)/0:0); Dihydroxyacetone phosphate; Glycerol 3-phosphate; Hydrogen Ion; LPA(18:0/0:0); NAD; NADH; Oleoyl-CoA; PA(18:0/18:1(11Z)); Phosphate; Stearoyl-CoA; TG(18:0/18:1(11Z)/18:1(9Z)); Water; cis-Vaccenoyl-CoA